Purine metabolism in Celeribacter indicus
Subsystem of KBase model GCF_000819565.1, a genome-scale metabolic model of Celeribacter indicus. It holds 63 reactions and 61 genes.
The model file names no subsystems; reactions are grouped by the subsystem or pathway that their identifiers have in BiGG, VMH, KEGG or MetaCyc, so a group may be only a fragment of its pathway.

1. ATP:adenylylsulfate 3'-phosphotransferase, EC 2.7.1.25
   ATP + APS <-> ADP + 3-phosphoadenylylsulfate + H+  (cytosol)
   Genes: P73_RS18275

2. guanosine-3',5'-bis(diphosphate) 3'-diphosphohydrolase, EC 3.1.7.2
   H2O + Guanosine 3',5'-bis(diphosphate) -> PPi + GDP  (cytosol)
   Genes: P73_RS03070

3. (S)-ureidoglycolate amidohydrolase (decarboxylating), EC 3.5.1.116, 3.5.3.19
   H2O + 2 H+ + Ureidoglycolate -> CO2 + 2 NH3 + Glyoxalate  (cytosol)
   Genes: P73_RS19735

4. ATP:AMP phosphotransferase, EC 2.7.4.3
   ATP + AMP + H+ <-> 2 ADP  (cytosol)
   Genes: P73_RS03435

5. AMP phosphoribohydrolase, EC 3.2.2.4
   H2O + AMP <-> ribose-5-phosphate + Adenine  (cytosol)
   Genes: P73_RS01540

6. Adenine aminohydrolase, EC 3.5.4.2
   H2O + H+ + Adenine -> NH3 + HYXN  (cytosol)
   Genes: P73_RS15755 and P73_RS14535

7. IMP:diphosphate phospho-D-ribosyltransferase, EC 2.4.2.8
   PRPP + HYXN -> PPi + H+ + IMP  (cytosol)
   Genes: P73_RS11280

8. IMP:L-aspartate ligase (GDP-forming), EC 6.3.4.4
   GTP + L-Aspartate + IMP -> Phosphate + GDP + 2 H+ + Adenylosuccinate  (cytosol)
   Genes: P73_RS17700

9. N6-(1,2-dicarboxyethyl)AMP AMP-lyase (fumarate-forming), EC 4.3.2.2
   Adenylosuccinate <-> AMP + Fumarate  (cytosol)
   Genes: P73_RS08300

10. 1-(5'-Phosphoribosyl)-5-amino-4-(N-succinocarboxamide)-imidazole AMP-lyase, EC 4.3.2.2
   SAICAR <-> H+ + Fumarate + AICAR  (cytosol)
   Genes: P73_RS08300

11. 10-Formyltetrahydrofolate:5'-phosphoribosyl-5-amino-4-imidazolecarboxamide formyltransferase, EC 2.1.2.3
   10-Formyltetrahydrofolate + AICAR <-> Tetrahydrofolate + FAICAR  (cytosol)
   Genes: P73_RS02255

12. 10-Formyltetrahydrofolate:5'-phosphoribosylglycinamide formyltransferase, EC 2.1.2.2
   10-Formyltetrahydrofolate + GAR <-> H+ + Tetrahydrofolate + N-Formyl-GAR  (cytosol)
   Genes: P73_RS12535

13. 5'-Phosphoribosylformylglycinamide:L-glutamine amido-ligase (ADP-forming), EC 6.3.5.3
   H2O + ATP + L-Glutamine + N-Formyl-GAR -> ADP + Phosphate + L-Glutamate + H+ + 5'-Phosphoribosylformylglycinamidine  (cytosol)
   Genes: P73_RS08795 and P73_RS07975 and P73_RS08810

14. 2-(Formamido)-N1-(5-phosphoribosyl)acetamidine cyclo-ligase (ADP-forming), EC 6.3.3.1
   ATP + 5'-Phosphoribosylformylglycinamidine <-> ADP + Phosphate + H+ + AIR  (cytosol)
   Genes: P73_RS12530

15. IMP 1,2-hydrolase (decyclizing), EC 2.1.2.3, 3.5.4.10
   H2O + IMP <-> FAICAR  (cytosol)
   Genes: P73_RS02255

16. Inosine 5'-monophosphate phosphohydrolase, EC 3.1.3.5, 3.1.3.99
   H2O + IMP -> Phosphate + Inosine  (cytosol)
   Genes: P73_RS04580

17. inosine:phosphate alpha-D-ribosyltransferase, EC 2.4.2.1, 2.4.2.15
   Phosphate + Inosine <-> HYXN + Ribose 1-phosphate  (cytosol)
   Genes: P73_RS19435

18. hypoxanthine:NAD+ oxidoreductase, EC 1.17.1.4
   H2O + NAD + HYXN <-> NADH + H+ + XAN  (cytosol)
   Genes: P73_RS20950 or (P73_RS00845 and P73_RS19190 and P73_RS12120) or (P73_RS12115 and P73_RS19185) or (P73_RS00850 and P73_RS12115 and P73_RS19185)

19. xanthine:NAD+ oxidoreductase, EC 1.1.1.204, 1.17.1.4
   H2O + NAD + XAN -> NADH + H+ + Urate  (cytosol)
   Genes: P73_RS20950 or (P73_RS19190 and P73_RS00845 and P73_RS12115 and P73_RS19185 and P73_RS12120 and P73_RS00850)

20. Xanthosine ribohydrolase, EC 3.2.2.1, 3.2.2.8
   H2O + Xanthosine <-> D-Ribose + XAN  (cytosol)
   Genes: P73_RS15750 and P73_RS09835 and P73_RS08745

21. Adenosine ribohydrolase, EC 3.2.2.1, 3.2.2.7, 3.2.2.8
   H2O + Adenosine <-> D-Ribose + Adenine  (cytosol)
   Genes: P73_RS15750 and P73_RS09835 and P73_RS08745

22. Inosine ribohydrolase, EC 3.2.2.1, 3.2.2.2, 3.2.2.8
   H2O + Inosine <-> D-Ribose + HYXN  (cytosol)
   Genes: P73_RS15750 and P73_RS09835 and P73_RS08745

23. Guanosine ribohydrolase, EC 3.2.2.1, 3.2.2.8
   H2O + Guanosine <-> D-Ribose + Guanine  (cytosol)
   Genes: P73_RS15750 and P73_RS09835 and P73_RS08745

24. guanosine:phosphate alpha-D-ribosyltransferase, EC 2.4.2.1, 2.4.2.15
   Phosphate + Guanosine <-> Guanine + Ribose 1-phosphate  (cytosol)
   Genes: P73_RS19435

25. GMP:diphosphate 5-phospho-alpha-D-ribosyltransferase, EC 2.4.2.22, 2.4.2.7, 2.4.2.8
   PRPP + Guanine -> PPi + H+ + GMP  (cytosol)
   Genes: P73_RS11280 or P73_RS15080

26. Guanosine 5'-monophosphate phosphohydrolase, EC 3.1.3.5
   H2O + GMP -> Phosphate + Guanosine  (cytosol)
   Genes: P73_RS04580

27. ATP:GMP phosphotransferase, EC 2.7.4.8
   ATP + H+ + GMP <-> ADP + GDP  (cytosol)
   Genes: P73_RS04145 and P73_RS12955

28. Deoxyguanosine:orthophosphate ribosyltransferase, EC 2.4.2.1, 2.4.2.4
   Phosphate + Deoxyguanosine <-> Guanine + deoxyribose-1-phosphate  (cytosol)
   Genes: P73_RS19435

29. Guanine aminohydrolase, EC 3.5.4.3
   H2O + H+ + Guanine -> NH3 + XAN  (cytosol)
   Genes: P73_RS09855 and P73_RS07745 and P73_RS07735

30. XMP:pyrophosphate phosphoribosyltransferase, EC 2.4.2.22, 2.4.2.8
   PRPP + XAN -> PPi + H+ + XMP  (cytosol)
   Genes: P73_RS11280 or P73_RS15080

31. Xanthosine-5'-phosphate:L-glutamine amido-ligase (AMP-forming), EC 6.3.5.2
   H2O + ATP + L-Glutamine + XMP -> PPi + AMP + L-Glutamate + 3 H+ + GMP  (cytosol)
   Genes: P73_RS11235

32. Xanthosine 5'-phosphate phosphohydrolase, EC 3.1.3.5
   H2O + XMP -> Phosphate + Xanthosine  (cytosol)
   Genes: P73_RS04580

33. Xanthosine:orthophosphate ribosyltransferase, EC 2.4.2.-, 2.4.2.1
   Phosphate + Xanthosine <-> XAN + Ribose 1-phosphate  (cytosol)
   Genes: P73_RS19435

34. Adenosine:phosphate alpha-D-ribosyltransferase, EC 2.4.2.1
   Phosphate + Adenosine <-> Adenine + Ribose 1-phosphate  (cytosol)
   Genes: P73_RS19435

35. AMP:diphosphate phospho-D-ribosyltransferase, EC 2.4.2.7, 2.4.2.8
   PRPP + Adenine -> PPi + AMP + H+  (cytosol)
   Genes: P73_RS06275

36. Deoxyadenosine:orthophosphate ribosyltransferase, EC 2.4.2.1
   Phosphate + Deoxyadenosine <-> Adenine + deoxyribose-1-phosphate  (cytosol)
   Genes: P73_RS19435

37. Deoxyinosine:orthophosphate ribosyltransferase, EC 2.4.2.1, 2.4.2.4
   Phosphate + Deoxyinosine <-> HYXN + deoxyribose-1-phosphate  (cytosol)
   Genes: P73_RS19435

38. IMP:NAD+ oxidoreductase, EC 1.1.1.205
   H2O + NAD + IMP <-> NADH + H+ + XMP  (cytosol)
   Genes: P73_RS07910 and P73_RS11080

39. 1-(5-Phospho-D-ribosyl)-5-amino-4-imidazolecarboxylate carboxy-lyase, EC 4.1.1.21
   H+ + 5'-Phosphoribosyl-4-carboxy-5-aminoimidazole -> CO2 + AIR  (cytosol)
   Genes: (P73_RS18305 and P73_RS18300) or P73_RS18305 or P73_RS18300

40. 2'-Deoxyguanosine 5'-monophosphate phosphohydrolase, EC 3.1.3.5
   H2O + dGMP -> Phosphate + Deoxyguanosine  (cytosol)
   Genes: P73_RS04580

41. rxn04457
   5-Hydroxy-2-oxo-4-ureido-2,5-dihydro-1H-imidazole-5-carboxylate -> CO2 + (R)-Allantoin  (cytosol)

42. 5-phosphoribosylamine:diphosphate phospho-alpha-D-ribosyltransferase (glutamate-amidating), EC 2.4.2.14
   H2O + L-Glutamine + PRPP -> PPi + L-Glutamate + H+ + 5-Phosphoribosylamine  (cytosol)
   Genes: P73_RS17185

43. 5-Phospho-D-ribosylamine:glycine ligase (ADP-forming), EC 6.3.4.13
   ATP + Glycine + 5-Phosphoribosylamine -> ADP + Phosphate + H+ + GAR  (cytosol)
   Genes: P73_RS17630

44. ATP:GDP phosphotransferase, EC 2.7.4.6
   ATP + GDP <-> ADP + GTP  (cytosol)
   Genes: P73_RS13375

45. Adenosine 5'-monophosphate phosphohydrolase, EC 3.1.3.5
   H2O + AMP -> Phosphate + Adenosine  (cytosol)
   Genes: P73_RS04580

46. Adenosine aminohydrolase, EC 3.5.4.4
   H2O + H+ + Adenosine -> NH3 + Inosine  (cytosol)
   Genes: P73_RS10765 and P73_RS04490

47. ATP:(d)GMP phosphotransferase, EC 2.7.4.12, 2.7.4.8
   ATP + H+ + dGMP <-> ADP + dGDP  (cytosol)
   Genes: P73_RS04145 and P73_RS12955

48. ATP:dGDP phosphotransferase, EC 2.7.4.6
   ATP + dGDP <-> ADP + dGTP  (cytosol)
   Genes: P73_RS13375

49. 1-(5-Phosphoribosyl)-5-amino-4-carboxyimidazole:L-aspartate ligase (ADP-forming), EC 6.3.2.6
   ATP + L-Aspartate + 5'-Phosphoribosyl-4-carboxy-5-aminoimidazole -> ADP + Phosphate + H+ + SAICAR  (cytosol)
   Genes: P73_RS08790

50. ATP:IDP phosphotransferase, EC 2.7.4.6
   ATP + IDP <-> ADP + ITP  (cytosol)
   Genes: P73_RS13375

51. ADPribose ribophosphohydrolase, EC 3.6.1.-, 3.6.1.13, 3.6.1.21
   H2O + ADPribose -> AMP + 2 H+ + ribose-5-phosphate  (cytosol)
   Genes: P73_RS08200 and P73_RS12705

52. 2'-Deoxyadenosine 5'-diphosphate:oxidized-thioredoxin 2'-oxidoreductase, EC 1.17.4.1
   ADP + trdrd -> H2O + dADP + trdox  (cytosol)
   Genes: P73_RS05885 and P73_RS05880 and P73_RS05890

53. ATP:dAMP phosphotransferase, EC 2.7.4.11, 2.7.4.3
   ATP + H+ + dAMP <-> ADP + dADP  (cytosol)
   Genes: P73_RS03435

54. ATP:dADP phosphotransferase, EC 2.7.4.6
   ATP + dADP <-> ADP + dATP  (cytosol)
   Genes: P73_RS13375

55. ATP:GTP 3'-diphosphotransferase, EC 2.7.6.5
   ATP + GTP <-> AMP + 2 H+ + Guanosine 5'-triphosphate,3'-diphosphate  (cytosol)
   Genes: P73_RS03070

56. ATP diphosphate-lyase (cyclizing; 3',5'-cyclic-AMP-forming), EC 4.6.1.1
   ATP -> PPi + H+ + cAMP  (cytosol)
   Genes: P73_RS05385 or P73_RS05385

57. Urea amidohydrolase, EC 3.5.1.5
   H2O + 2 H+ + Urea -> CO2 + 2 NH3  (cytosol)
   Genes: (P73_RS17130 and P73_RS17125 and P73_RS17115) or (P73_RS17135 and P73_RS17100 and P73_RS17105 and P73_RS17095)

58. 2',3'-Cyclic AMP 3'-nucleotidohydrolase, EC 3.1.4.16
   H2O + 2',3'-Cyclic AMP -> H+ + 3'-AMP  (cytosol)
   Genes: P73_RS21215

59. 2',3'-Cyclic GMP 3'-nucleotidohydrolase, EC 3.1.4.16
   H2O + 2',3'-Cyclic GMP -> H+ + Gp  (cytosol)
   Genes: P73_RS21215

60. 2'-Deoxyadenosine 5'-monophosphate phosphohydrolase, EC 3.1.3.5
   H2O + dAMP -> Phosphate + Deoxyadenosine  (cytosol)
   Genes: P73_RS04580

61. Deoxyadenosine aminohydrolase, EC 3.5.4.4
   H2O + H+ + Deoxyadenosine -> NH3 + Deoxyinosine  (cytosol)
   Genes: P73_RS10765 and P73_RS04490

62. 2'-Deoxyguanosine 5'-diphosphate:oxidized-thioredoxin 2'-oxidoreductase, EC 1.17.4.1
   GDP + trdrd -> H2O + dGDP + trdox  (cytosol)
   Genes: P73_RS05885 and P73_RS05880 and P73_RS05890

63. ATP:carbamate phosphotransferase, EC 2.7.2.2
   ATP + CO2 + NH3 <-> ADP + 2 H+ + Carbamoylphosphate  (cytosol)
   Genes: P73_RS18830

Genes: P73_RS11280, P73_RS19435, P73_RS08300, P73_RS20950, P73_RS00845, P73_RS19190, P73_RS12120, P73_RS12115, P73_RS19185, P73_RS00850, P73_RS18275, P73_RS03070, P73_RS19735, P73_RS03435, P73_RS15755, P73_RS14535, P73_RS04580, P73_RS01540, P73_RS18305, P73_RS18300, P73_RS11235, P73_RS15750, P73_RS09835, P73_RS08745, P73_RS06275, P73_RS17185, P73_RS13375, P73_RS17700, P73_RS04145, P73_RS12955, P73_RS15080, P73_RS08790, P73_RS02255, P73_RS08200, P73_RS12705, P73_RS17630, P73_RS05885, P73_RS05880, P73_RS05890, P73_RS05385, P73_RS17130, P73_RS17125, P73_RS17115, P73_RS17135, P73_RS17100, P73_RS17105, P73_RS17095, P73_RS12530, P73_RS21215, P73_RS07910, P73_RS11080, P73_RS08795, P73_RS07975, P73_RS08810, P73_RS18830, P73_RS09855, P73_RS07745, P73_RS07735, P73_RS12535, P73_RS10765, P73_RS04490